One subsystem of Path2Models BMID000000141757, a genome-scale metabolic model of Lactobacillus salivarius (strain UCC118): 21 reactions and 33 genes.
The model assigns no subsystems; reactions are grouped by the KEGG pathway of their KEGG reaction, so a group may be only a fragment of its pathway. Arrows are two-way because the pipeline did not curate directions.

reaction | equation | compartment | EC | gene rule | PMID
D-fructose-1,6-bisphosphate D-glyceraldehyde-3-phosphate-lyase (glycerone-phosphate-forming) | D-fructofuranose 1,6-bisphosphate(4-) <=> D-glyceraldehyde 3-phosphate + glycerone phosphate | intracellular | 4.1.2.13 | LSL_0406 or MetaCyc_GJDJ_448_MONOMER | -
D-glyceraldehyde-3-phosphate:NAD+ oxidoreductase (phosphorylating) | H(+) + NADH(2-) + 3-phosphonato-D-glyceroyl phosphate(4-) <=> D-glyceraldehyde 3-phosphate + NAD(+) + phosphate | intracellular | 1.2.1.12, 1.2.1.13, 1.2.1.59 | LSL_1166 or MetaCyc_GJDJ_1246_MONOMER | -
D-glyceraldehyde-3-phosphate aldose-ketose-isomerase | glycerone phosphate <=> D-glyceraldehyde 3-phosphate | intracellular | 5.3.1.1 | LSL_1164 or MetaCyc_GJDJ_1244_MONOMER | -
Sedoheptulose-7-phosphate:D-glyceraldehyde-3-phosphate glycolaldehyde transferase | sedoheptulose 7-phosphate(2-) + D-glyceraldehyde 3-phosphate <=> D-xylulose 5-phosphate(2-) + D-ribose 5-phosphate | intracellular | 2.2.1.1 | LSL_1946 or MetaCyc_GJDJ_2094_MONOMER | -
D-ribose-5-phosphate aldose-ketose-isomerase | D-ribulose 5-phosphate(2-) <=> D-ribose 5-phosphate | intracellular | 5.3.1.20, 5.3.1.6 | LSL_1439 or LSL_1806 or MetaCyc_GJDJ_1944_MONOMER or MetaCyc_GJDJ_1538_MONOMER | -
D-Ribulose-5-phosphate 3-epimerase | D-xylulose 5-phosphate(2-) <=> D-ribulose 5-phosphate(2-) | intracellular | 5.1.3.1 | LSL_1807 or LSL_1948 or MetaCyc_GJDJ_1945_MONOMER or MetaCyc_GJDJ_2096_MONOMER | -
D-Fructose 6-phosphate:D-glyceraldehyde-3-phosphate glycolaldehyde transferase | D-xylulose 5-phosphate(2-) + D-erythrose 4-phosphate(2-) <=> D-glyceraldehyde 3-phosphate + beta-D-fructofuranose 6-phosphate(2-) | intracellular | 2.2.1.1 | LSL_1946 or MetaCyc_GJDJ_2094_MONOMER | -
D-Xylulose 5-phosphate D-glyceraldehyde-3-phosphate-lyase (adding phosphate; acetyl-phosphate-forming) | H2O + acetyl phosphate(2-) + D-glyceraldehyde 3-phosphate <=> D-xylulose 5-phosphate(2-) + phosphate | intracellular | 4.1.2.22, 4.1.2.9 | LSL_1509 or LSL_1956 or MetaCyc_GJDJ_2103_MONOMER | -
D-glyceraldehyde-3-phosphate:NADP+ oxidoreductase (phosphorylating) | H(+) + 3-phosphonato-D-glyceroyl phosphate(4-) + NADPH <=> NADP(+) + D-glyceraldehyde 3-phosphate + phosphate | intracellular | 1.2.1.13, 1.2.1.59 | LSL_1166 | -
(S)-malate:NADP+ oxidoreductase | H(+) + oxaloacetate + NADPH <=> NADP(+) + (S)-malate | intracellular | 1.1.1.299, 1.1.1.82 | MetaCyc_GJDJ_722_MONOMER or MetaCyc_GJDJ_1401_MONOMER | -
(S)-malate:NAD+ oxidoreductase (decarboxylating) | NAD(+) + (S)-malate <=> NADH(2-) + CO(2) + pyruvate | intracellular | 1.1.1.38, 1.1.1.39, 1.1.1.40, 4.1.1.3 | LSL_1313 or MetaCyc_GJDJ_722_MONOMER or MetaCyc_GJDJ_1401_MONOMER | -
ATP:oxaloacetate carboxy-lyase (transphosphorylating;phosphoenolpyruvate-forming) | CO(2) + ADP + phosphoenolpyruvate <=> ATP + oxaloacetate | intracellular | 4.1.1.49 | LSL_0395 or MetaCyc_GJDJ_437_MONOMER | -
phosphate:oxaloacetate carboxy-lyase (adding phosphate;phosphoenolpyruvate-forming) | H(+) + oxaloacetate + phosphate <=> CO(2) + H2O + phosphoenolpyruvate | intracellular | 4.1.1.31 | LSL_0395 | -
(S)-Malate:NADP+ oxidoreductase(oxaloacetate-decarboxylating) | CO(2) + pyruvate + NADPH <=> NADP(+) + (S)-malate | intracellular | 1.1.1.38, 1.1.1.39, 1.1.1.40, 4.1.1.3 | MetaCyc_GJDJ_722_MONOMER or MetaCyc_GJDJ_1401_MONOMER | -
(S)-malate:NAD+ oxidoreductase | H(+) + NADH(2-) + oxaloacetate <=> NAD(+) + (S)-malate | intracellular | 1.1.1.299, 1.1.1.37, 1.1.1.38 | MetaCyc_GJDJ_1456_MONOMER | -
L-Aspartate:2-oxoglutarate aminotransferase | oxaloacetate + L-glutamate <=> 2-oxoglutarate + L-aspartate(1-) | intracellular | 2.6.1.1 | MetaCyc_GJDJ_761_MONOMER | -
L-Alanine:2-oxoglutarate aminotransferase | pyruvate + L-glutamate <=> 2-oxoglutarate + L-alanine zwitterion | intracellular | 2.6.1.2 | LSL_1768 | -
D-Fructose-1,6-bisphosphate 1-phosphohydrolase | H2O + D-fructofuranose 1,6-bisphosphate(4-) <=> beta-D-fructofuranose 6-phosphate(2-) + phosphate | intracellular | 3.1.3.11 | LSL_1903 or LSL_0866 or MetaCyc_GJDJ_2051_MONOMER | -
D-fructose-6-phosphate D-erythrose-4-phosphate-lyase (adding phosphate; acetyl-phosphate-forming) | H2O + D-erythrose 4-phosphate(2-) + acetyl phosphate(2-) <=> beta-D-fructofuranose 6-phosphate(2-) + phosphate | intracellular | 4.1.2.22, 4.1.2.9 | LSL_1509 or MetaCyc_GJDJ_1608_MONOMER | -
Sedoheptulose 1,7-bisphosphate D-glyceraldehyde-3-phosphate-lyase | D-erythrose 4-phosphate(2-) + glycerone phosphate <=> sedoheptulose 1,7-bisphosphate(4-) | intracellular | 4.1.2.-, 4.1.2.13 | LSL_0406 | -
ATP:3-phospho-D-glycerate 1-phosphotransferase | 3-phosphonato-D-glyceroyl phosphate(4-) + ADP <=> 3-phospho-D-glycerate + ATP | intracellular | 2.7.2.3 | LSL_1165 or MetaCyc_GJDJ_1245_MONOMER | -

Genes: LSL_0406, MetaCyc_GJDJ_448_MONOMER, LSL_1166, MetaCyc_GJDJ_1246_MONOMER, LSL_1164, MetaCyc_GJDJ_1244_MONOMER, LSL_1903, LSL_0866, MetaCyc_GJDJ_2051_MONOMER, LSL_1165, MetaCyc_GJDJ_1245_MONOMER, LSL_0395, MetaCyc_GJDJ_437_MONOMER, LSL_1946, MetaCyc_GJDJ_2094_MONOMER, LSL_1439, LSL_1806, MetaCyc_GJDJ_1944_MONOMER, MetaCyc_GJDJ_1538_MONOMER, LSL_1807, LSL_1948, MetaCyc_GJDJ_1945_MONOMER, MetaCyc_GJDJ_2096_MONOMER, LSL_1509, LSL_1956, MetaCyc_GJDJ_2103_MONOMER, LSL_1313, MetaCyc_GJDJ_722_MONOMER, MetaCyc_GJDJ_1401_MONOMER, LSL_1768, MetaCyc_GJDJ_1608_MONOMER, MetaCyc_GJDJ_761_MONOMER, MetaCyc_GJDJ_1456_MONOMER

Subsystem: Carbon fixation in photosynthetic organisms